One subsystem of blankName (saracardoso/Metabolic_Models), a genome-scale metabolic model of Homo sapiens: 62 reactions and 22 genes.

- H2O + palmitoyl-CoA -> CoA + H+ + palmitate in the peroxisome. MAR00709 (EC 3.1.2.2, 3.1.2.22), encoded by ACOT7 or ACOT2 or PPT1 or BAAT or ACOT4 or ACOT1 or ACOT6 or PPT2 or EGFL8. PMID 10092594, 6151837. Closed in the default model.
- dodecanoyl-[ACP] + H2O -> [ACP] + H+ + lauric acid in the cytosol. MAR02172 (EC 3.1.2.14, 3.1.2.21), encoded by OLAH or FASN. Closed in the default model.
- [ACP] + acetyl-CoA -> acetyl-[ACP] + CoA in the cytosol. MAR02150 (EC 2.3.1.85), encoded by FASN. PMID 11750882, 4452359, 6137188, 7567999, 7834997, 8962082. Closed in the default model.
- [ACP] + malonyl-CoA -> CoA + malonyl-[ACP] in the cytosol. MAR02151 (EC 2.3.1.85, 2.3.1.39), encoded by MCAT or FASN. PMID 11750882, 12882974, 4452359, 6137188, 7567999, 7834997, 8962082. Closed in the default model.
- H+ + hexadecanoyl-[ACP] + malonyl-[ACP] -> [ACP] + CO2 + 3-Oxostearoyl-ACP in the cytosol. 3-Oxoacyl-Acp Synthase, Mitochondrial Polyunsaturated Fatty Acid Biosynthesis (EC 2.3.1.85), encoded by OXSM. PMID 11750882, 4452359, 6137188, 7567999, 7834997, 8962082. Closed in the default model.
- H+ + NADPH + 3-Oxostearoyl-ACP -> NADP+ + 3-Hydroxystearoyl-ACP in the cytosol. Fatty Acid Synthase Polyunsaturated Fatty Acid Biosynthesis (EC 2.3.1.85), encoded by FASN. PMID 11750882, 4452359, 6137188, 7567999, 7834997, 8962082. Closed in the default model.
- 3-Hydroxystearoyl-ACP -> H2O + (2E)-Octadecenoyl-ACP in the cytosol. Fatty Acid Synthase Polyunsaturated Fatty Acid Biosynthesis (EC 2.3.1.85), encoded by FASN. PMID 7567999. Closed in the default model.
- H+ + NADPH + (2E)-Octadecenoyl-ACP -> NADP+ + Stearoyl-ACP in the cytosol. Fatty Acid Synthase Polyunsaturated Fatty Acid Biosynthesis (EC 2.3.1.85), encoded by FASN. PMID 7567999. Closed in the default model.
- H2O + Stearoyl-ACP -> [ACP] + H+ + stearate in the cytosol. Oleoyl-Acp Hydrolase (EC 2.3.1.85), encoded by OLAH. PMID 7567999. Closed in the default model.
- H2O + tetradecanoyl-[ACP] -> [ACP] + H+ + myristic acid in the cytosol. MAR02177 (EC 3.1.2.14, 2.3.1.85), encoded by OLAH or FASN. Closed in the default model.
- H2O + hexadecanoyl-[ACP] -> [ACP] + H+ + palmitate in the cytosol. MAR02182 (EC 3.1.2.14, 2.3.1.85), encoded by OLAH or FASN. PMID 7567999. Closed in the default model.
- 3 H+ + malonyl-CoA + 2 NADPH + palmitate -> CO2 + CoA + H2O + 2 NADP+ + stearate in the cytosol. Fas180 (EC 2.7.1.91), no gene assigned. PMID 22041191. Closed in the default model.
- H2O + tridecanoyl-[ACP] -> [ACP] + H+ + tridecylic acid in the cytosol. MAR02248 (EC 3.1.2.14, 2.3.1.85), encoded by OLAH or FASN. Closed in the default model.
- H2O + pentadecanoyl-[ACP] -> [ACP] + H+ + pentadecylic acid in the cytosol. MAR02253 (EC 3.1.2.14, 2.3.1.85), encoded by OLAH or FASN. Closed in the default model.
- H2O + heptadecanoyl-[ACP] -> [ACP] + H+ + margaric acid in the cytosol. MAR02258 (EC 3.1.2.14, 2.3.1.85), encoded by OLAH or FASN. Closed in the default model.
- H+ + linolenoyl-CoA + NADH + O2 -> (6Z,9Z,12Z,15Z)-octadecatetraenoyl-CoA + 2 H2O + NAD+ in the cytosol. Fatty Acyl Coenzyme A Desaturase (N-C18:2CoA -> N-C18:3CoA) (EC 1.14.19.1), encoded by FADS2. Closed in the default model.
- (6Z,9Z,12Z,15Z)-octadecatetraenoyl-CoA + 5 H+ + malonyl-CoA + 4 NADPH + O2 -> (8Z,11Z,14Z,17Z)-eicosatetraenoyl-CoA + CO2 + CoA + 3 H2O + 4 NADP+ in the cytosol. Fatty-Acyl Coenzyme A Elongation (N-C20:4CoA) (EC 2.3.1.86), encoded by ELOVL5 or ELOVL4 or ELOVL6 or ELOVL2. PMID 11138005, 15189125. Closed in the default model.
- (8Z,11Z,14Z,17Z)-eicosatetraenoyl-CoA + H+ + NADH + O2 -> (5Z,8Z,11Z,14Z,17Z)-eicosapentaenoyl-CoA + 2 H2O + NAD+ in the cytosol. Fatty Acyl Coenzyme A Desaturase (N-C20:4CoA -> N-C20:5CoA) (EC 1.14.19.1), encoded by FADS1. Closed in the default model.
- (5Z,8Z,11Z,14Z,17Z)-eicosapentaenoyl-CoA + 5 H+ + malonyl-CoA + 4 NADPH + O2 -> (7Z,10Z,13Z,16Z,19Z)-docosapentaenoyl-CoA + CO2 + CoA + 3 H2O + 4 NADP+ in the cytosol. Fatty-Acyl Coenzyme A Elongation (N-C20:5CoA) (EC 2.3.1.86), encoded by ELOVL5 or ELOVL4 or ELOVL6 or ELOVL2. PMID 11138005, 15189125. Closed in the default model.
- H+ + linoleoyl-CoA + NADH + O2 -> gamma-linolenoyl-CoA + 2 H2O + NAD+ in the cytosol. Fatty Acyl Coenzyme A Desaturase (N-C18:2CoA -> N-C18:3CoA) (EC 1.14.99.25), encoded by FADS2 or FADS1. Closed in the default model.
- gamma-linolenoyl-CoA + 5 H+ + malonyl-CoA + 4 NADPH + O2 -> CO2 + CoA + dihomo-gamma-linolenoyl-CoA + 3 H2O + 4 NADP+ in the cytosol. Fatty-Acyl Coenzyme A Elongation (N-C18:3CoA) (EC 2.3.1.86), encoded by ELOVL5 or ELOVL4 or ELOVL6 or ELOVL2. PMID 11138005, 15189125. Closed in the default model.
- dihomo-gamma-linolenoyl-CoA + H+ + NADH + O2 -> arachidonyl-CoA + 2 H2O + NAD+ in the cytosol. Fatty Acyl Coenzyme A Desaturase (N-C20:3CoA -> N-C20:4CoA) (EC 1.14.19.1), encoded by FADS1. Closed in the default model.
- arachidonyl-CoA + 5 H+ + malonyl-CoA + 4 NADPH + O2 -> (7Z,10Z,13Z,16Z)-docosatetraenoyl-CoA + CO2 + CoA + 3 H2O + 4 NADP+ in the cytosol. Fatty-Acyl Coenzyme A Elongation (N-C20:4CoA) (EC 2.3.1.86), encoded by ELOVL5 or ELOVL4 or ELOVL6 or ELOVL2. PMID 11138005, 15189125. Closed in the default model.
- H+ + NADH + O2 + (7Z,10Z,13Z,16Z)-docosatetraenoyl-CoA -> (4Z,7Z,10Z,13Z,16Z)-docosapentaenoyl-CoA + 2 H2O + NAD+ in the peroxisome. Fatty Acyl Coenzyme A Desaturase (N-C22:4CoA -> N-C22:5CoA) (EC 1.14.19.1), no gene assigned.
- H+ + NADH + O2 + (7Z,10Z,13Z,16Z,19Z)-docosapentaenoyl-CoA -> (4Z,7Z,10Z,13Z,16Z,19Z)-docosahexaenoyl-CoA + 2 H2O + NAD+ in the peroxisome. Fatty Acyl Coenzyme A Desaturase (N-C22:5CoA -> N-C22:6CoA) (EC 1.14.19.1), no gene assigned.
- acetyl-CoA + 9 H+ + 3 malonyl-CoA + 6 NADPH -> 3 CO2 + 3 CoA + 3 H2O + 6 NADP+ + octanoyl-CoA in the cytosol. Fatty Acyl Coenzyme A Synthase (N-C8:0CoA), Lumped Reaction (EC 2.3.1.86), encoded by FASN. PMID 11756679, 15507492, 2669958. Closed in the default model.
- 3 H+ + malonyl-CoA + 2 NADPH + octanoyl-CoA -> CO2 + CoA + decanoyl-CoA + H2O + 2 NADP+ in the cytosol. Fatty Acyl Coenzyme A Synthase (N-C10:0CoA) (EC 2.3.1.86), no gene assigned. PMID 11756679, 15507492, 2669958. Closed in the default model.
- decanoyl-CoA + 3 H+ + malonyl-CoA + 2 NADPH -> CO2 + CoA + H2O + lauroyl-CoA + 2 NADP+ in the cytosol. Fatty-Acyl Coenzyme A Synthase (N-C12:0CoA) (EC 2.3.1.86), no gene assigned. PMID 11756679, 15507492. Closed in the default model.
- 3 H+ + lauroyl-CoA + malonyl-CoA + 2 NADPH -> CO2 + CoA + H2O + myristoyl-CoA + 2 NADP+ in the cytosol. Fatty-Acyl Coenzyme A Synthase (N-C14:0CoA) (EC 2.3.1.86), no gene assigned. PMID 11756679, 15507492, 2669958. Closed in the default model.
- 3 H+ + malonyl-CoA + myristoyl-CoA + 2 NADPH -> CO2 + CoA + H2O + 2 NADP+ + palmitoyl-CoA in the cytosol. Fatty-Acyl Coenzyme A Synthase (N-C16:0CoA) (EC 2.3.1.86), no gene assigned. PMID 11756679, 15507492, 2669958. Closed in the default model.
- H+ + NADH + O2 + palmitoyl-CoA -> 2 H2O + NAD+ + palmitoleoyl-CoA in the cytosol. Palmitoyl Coenzyme A Desaturase (N-C16:0CoA -> N-C16:1CoA) (EC 1.14.19.1), encoded by SCD. PMID 14967823. Closed in the default model.
- H+ + malonyl-CoA + palmitoleoyl-CoA -> CO2 + CoA + 3-Oxo-Cis-9-Octadecenoyl Coenzyme A in the cytosol. RE3241C (EC 2.3.1.16), encoded by ELOVL5 or ELOVL4 or ELOVL6 or ELOVL2. PMID 10970790. Closed in the default model.
- H+ + NADPH + 3-Oxo-Cis-9-Octadecenoyl Coenzyme A -> NADP+ + 3(S)-Hydroxy-Cis-9-Octadecenoyl Coenzyme A in the cytosol. RE3242C (EC 2.3.1.16), no gene assigned. PMID 10970790. Closed in the default model.
- 3(S)-Hydroxy-Cis-9-Octadecenoyl Coenzyme A -> H2O + Trans,Cis-2,9-Octadecadienoyl Coenzyme A in the cytosol. RE3243C (EC 4.2.1.17), no gene assigned. PMID 10970790, 11567032, 2114179. Closed in the default model.
- H+ + NADPH + Trans,Cis-2,9-Octadecadienoyl Coenzyme A -> NADP+ + oleoyl-CoA in the cytosol. RE3244C (EC 5.1.99.4), no gene assigned. PMID 10970790. Closed in the default model.
- H+ + NADH + O2 + oleoyl-CoA -> (6Z,9Z)-octadecadienoyl-CoA + 2 H2O + NAD+ in the cytosol. Fatty Acyl Coenzyme A Desaturase (N-C18:1CoA -> N-C18:2CoA) (EC 1.14.99.25), encoded by FADS2. Closed in the default model.
- 3 H+ + malonyl-CoA + 2 NADPH + palmitoyl-CoA -> CO2 + CoA + H2O + 2 NADP+ + stearoyl-CoA in the cytosol. Fatty-Acyl Coenzyme A Synthase (N-C18:0CoA) (EC 2.3.1.86), no gene assigned. PMID 11756679, 15507492, 2669958. Closed in the default model.
- H+ + NADH + O2 + stearoyl-CoA -> 2 H2O + NAD+ + oleoyl-CoA in the cytosol. Stearoyl Coenzyme A Desaturase (N-C18:0CoA -> N-C18:1CoA) (EC 1.14.19.1), encoded by SCD. PMID 14967823.
- H+ + NADH + O2 + stearoyl-CoA -> 2 H2O + NAD+ + 11-Octadecenoyl Coenzyme A in the cytosol. Stearoyl Coenzyme A Desaturase (N-C18:0CoA -> N-C18:1CoA) (EC 1.14.19.1), encoded by SCD. PMID 14967823.
- H+ + NADH + O2 + 11-Octadecenoyl Coenzyme A -> (6Z,9Z)-octadecadienoyl-CoA + 2 H2O + NAD+ in the cytosol. Fatty Acyl Coenzyme A Desaturase (N-C18:1CoA -> N-C18:2CoA) (EC 1.14.19.1), encoded by FADS2. Closed in the default model.
- H+ + NADH + O2 + stearoyl-CoA -> (2E)-octadecenoyl-CoA + 2 H2O + NAD+ in the cytosol. Stearoyl Coenzyme A Desaturase (N-C18:0CoA -> N-C18:1CoA) (EC 1.14.19.1), encoded by SCD. PMID 14967823.
- (2E)-octadecenoyl-CoA + H+ + NADH + O2 -> (6Z,9Z)-octadecadienoyl-CoA + 2 H2O + NAD+ in the cytosol. Fatty Acyl Coenzyme A Desaturase (N-C18:1CoA -> N-C18:2CoA) (EC 1.14.99.25), encoded by FADS2.
- H+ + myristoyl-CoA + NADH + O2 -> 2 H2O + NAD+ + Tetradecenoyl Coenzyme A (N-C14:1) in the cytosol. Desaturation of Myristic Acid to 9-Tetradecenoic Acid (EC 1.14.19.1), encoded by FADS2. Closed in the default model.
- acetyl-CoA + 20 H+ + 7 malonyl-CoA + 14 NADPH -> 7 CO2 + 8 CoA + 6 H2O + 14 NADP+ + palmitate in the cytosol. B-Ketoacyl Synthetase (Palmitate, N-C16:0) (EC 2.3.1.85), no gene assigned. PMID 11756679, 15507492, 2669958. Closed in the default model.
- HMA + NADP+ -> 3-oxotetradecanoyl-[ACP] + H+ + NADPH in the cytosol. (3R)-3-Hydroxytetradecanoyl-[Acyl-Carrier-Protein]:NADP+ Oxidoreductase Fatty Acid Biosynthesis (EC 2.3.1.85), encoded by FASN. PMID 11750882, 4452359, 6137188, 7567999, 7834997, 8962082. Closed in the default model.
- H+ + malonyl-CoA + eicosanoyl-CoA -> CO2 + CoA + 3-oxodocosanoyl-CoA in the extracellular. RE0569E, encoded by LOXL2. PMID 10479480. Closed in the default model.
- H+ + malonyl-CoA + palmitoleoyl-CoA -> CO2 + CoA + 3-Oxo-Cis-9-Octadecenoyl Coenzyme A in the endoplasmic reticulum. RE3241R (EC 2.3.1.16), encoded by ELOVL5 or ELOVL1 or ELOVL6 or ELOVL2. PMID 10970790. Closed in the default model.
- H+ + NADPH + 3-Oxo-Cis-9-Octadecenoyl Coenzyme A -> NADP+ + 3(S)-Hydroxy-Cis-9-Octadecenoyl Coenzyme A in the endoplasmic reticulum. RE3242R (EC 4.2.1.17), encoded by ELOVL1. PMID 10970790. Closed in the default model.
- 3(S)-Hydroxy-Cis-9-Octadecenoyl Coenzyme A -> H2O + Trans,Cis-2,9-Octadecadienoyl Coenzyme A in the endoplasmic reticulum. RE3243R (EC 4.2.1.17), encoded by ELOVL1. PMID 10970790, 11567032, 2114179. Closed in the default model.
- H+ + NADPH + Trans,Cis-2,9-Octadecadienoyl Coenzyme A -> NADP+ + oleoyl-CoA in the endoplasmic reticulum. RE3244R, encoded by ELOVL1. PMID 10970790. Closed in the default model.
- H+ + malonyl-CoA + oleoyl-CoA -> CO2 + CoA + 3-oxo-11-cis-eicosenoyl-CoA in the endoplasmic reticulum. RE3224R, encoded by ELOVL5 or ELOVL1 or ELOVL6 or ELOVL2. PMID 10970790. Closed in the default model.
- H+ + NADPH + 3-oxo-11-cis-eicosenoyl-CoA -> NADP+ + 3(S)-hydroxy-11-cis-eicosenoyl-CoA in the endoplasmic reticulum. RE3227R, encoded by ELOVL1. PMID 10970790. Closed in the default model.
- 3(S)-hydroxy-11-cis-eicosenoyl-CoA -> H2O + trans,cis-2,11-eicosadienoyl-CoA in the endoplasmic reticulum. RE3228R, encoded by ELOVL1. PMID 10970790. Closed in the default model.
- H+ + NADPH + trans,cis-2,11-eicosadienoyl-CoA -> (11Z)-eicosenoyl-CoA + NADP+ in the endoplasmic reticulum. RE3229R, encoded by ELOVL1. PMID 10970790. Closed in the default model.
- (11Z)-eicosenoyl-CoA + H+ + malonyl-CoA -> CO2 + CoA + 3-oxo-13cis-docosenoyl-CoA in the endoplasmic reticulum. RE3225R, encoded by ELOVL5 or ELOVL1 or ELOVL6 or ELOVL2. PMID 10970790. Closed in the default model.
- H+ + NADPH + 3-oxo-13cis-docosenoyl-CoA -> NADP+ + 3(S)-hydroxy-13-cis-docosenoyl-CoA in the endoplasmic reticulum. RE3230R, encoded by ELOVL1. PMID 10970790. Closed in the default model.
- 3(S)-hydroxy-13-cis-docosenoyl-CoA -> H2O + trans,cis-2,13-docosadienoyl-CoA in the endoplasmic reticulum. RE3231R, encoded by ELOVL1. PMID 10970790. Closed in the default model.
- H+ + NADPH + trans,cis-2,13-docosadienoyl-CoA -> (13Z)-docosenoyl-CoA + NADP+ in the endoplasmic reticulum. RE3232R, encoded by ELOVL1. PMID 10970790. Closed in the default model.
- (13Z)-docosenoyl-CoA + H+ + malonyl-CoA -> CO2 + CoA + 3-oxo-cis-15-tetracosaenoyl-CoA in the endoplasmic reticulum. RE3226R, encoded by ELOVL5 or ELOVL1 or ELOVL6 or ELOVL2. PMID 10970790. Closed in the default model.
- H+ + NADPH + 3-oxo-cis-15-tetracosaenoyl-CoA -> NADP+ + 3(S)-hydroxy-cis-15-tetracosaenoyl-CoA in the endoplasmic reticulum. RE3234R (EC 1.1.1.35), encoded by ELOVL1. PMID 10970790. Closed in the default model.
- 3(S)-hydroxy-cis-15-tetracosaenoyl-CoA -> H2O + trans,cis-2,15-tetracosadienoyl-CoA in the endoplasmic reticulum. RE3235R (EC 1.1.1.35), encoded by ELOVL1. PMID 10970790. Closed in the default model.
- H+ + NADPH + trans,cis-2,15-tetracosadienoyl-CoA -> (15Z)-tetracosenoyl-CoA + NADP+ in the endoplasmic reticulum. RE3236R, encoded by ELOVL1. PMID 10970790. Closed in the default model.

Subsystem: Fatty acid biosynthesis